Lactobacillus lindneri strain TMW 1.481 (Tjmoutinho/Lactobacillus), a genome-scale metabolic model of Fructilactobacillus lindneri: subsystems with one or two reactions
The model file names no subsystems; reactions are grouped by the subsystem or pathway that their identifiers have in BiGG, VMH, KEGG or MetaCyc, so a group may be only a fragment of its pathway.

Benzoate degradation
1. (S)-3-Hydroxybutanoyl-CoA:NADP+ oxidoreductase, EC 1.1.1.157
   NADP + (S)-3-Hydroxybutyryl-CoA <=> NADPH + H+ + Acetoacetyl-CoA  (cytosol)
   Genes: (53444_._21_._peg_._1298 or 53444_._21_._peg_._1299) or (53444_._21_._peg_._1298 or 53444_._21_._peg_._1299)
2. 4-Carboxymuconolactone carboxy-lyase, EC 4.1.1.44
   H+ + 4-Carboxymuconolactone => CO2 + 3-oxoadipate-enol-lactone  (cytosol)
   Genes: 53444_._21_._peg_._342 or 53444_._21_._peg_._343

Limonene and pinene degradation
1. trans-2-Methyl-5-isopropylhexa-2,5-dienal dehydrogenase, EC 1.2.1.-
   H2O + NAD + trans-2-Methyl-5-isopropylhexa-2,5-dienal <=> NADH + 2 H+ + trans-2-Methyl-5-isopropylhexa-2,5-dienoic acid  (cytosol)
   Genes: 53444_._21_._peg_._449
2. cis-2-Methyl-5-isopropylhexa-2,5-dienal dehydrogenase, EC 1.2.1.-
   H2O + NAD + cis-2-Methyl-5-isopropylhexa-2,5-dienal <=> NADH + 2 H+ + cis-2-Methyl-5-isopropylhexa-2,5-dienoic acid  (cytosol)
   Genes: 53444_._21_._peg_._449

Methane metabolism
1. D-arabino-hex-3-ulose-6-phosphate isomerase, EC 5.3.1.27
   D-arabino-6-Phospho-hex-3-ulose <=> D-fructose-6-phosphate  (cytosol)
   Genes: 53444_._21_._peg_._146
2. ATP:D-fructose-6-phosphate 1-phosphotransferase, EC 2.7.1.11
   ATP + D-fructose-6-phosphate <=> ADP + H+ + D-fructose-1,6-bisphosphate  (cytosol)
   Genes: 53444_._21_._peg_._714 or 53444_._21_._peg_._973

(aminomethyl)phosphonate degradation
1. diphosphate phosphohydrolase, EC 3.6.1.1
   H2O + PPi => 2 Phosphate + H+  (cytosol)
   Genes: 53444_._21_._peg_._1069

Vitamin B6 metabolism
1. D-erythrose 4-phosphate:NAD+ oxidoreductase, EC 1.2.1.72
   H2O + NAD + D-Erythrose4-phosphate => NADH + 2 H+ + 4-Phosphoerythronate  (cytosol)
   Genes: 53444_._21_._peg_._1361
2. Pyridoxal 5-phosphate synthase
   L-Glutamine + Glyceraldehyde3-phosphate + D-Ribulose5-phosphate => 3 H2O + Phosphate + Pyridoxal phosphate + L-Glutamate + H+  (cytosol)

Phosphonate and phosphinate metabolism
1. CTP:ethanolamine-phosphate cytidylyltransferase, EC 2.7.7.14
   CTP + Ciliatine <=> PPi + H+ + CMPciliatine  (cytosol)
   Genes: 53444_._21_._peg_._1166

Taurine and hypotaurine metabolism
1. ATP:acetate phosphotransferase, EC 2.7.2.1, 2.7.2.15
   ATP + Acetate <=> ADP + Acetylphosphate  (cytosol)
   Genes: 53444_._21_._peg_._1218
2. acetyl-CoA:phosphate acetyltransferase, EC 2.3.1.8
   Phosphate + Acetyl-CoA <=> CoA + Acetylphosphate  (cytosol)
   Genes: 53444_._21_._peg_._1351

spermine and spermidine degradation I
1. Spermidine acetyltransferase, EC 2.3.1.57
   Acetyl-CoA + Spermidine => CoA + H+ + N1-Acetylspermidine  (cytosol)
   Genes: 53444_._21_._peg_._201

pyruvate fermentation to opines
1. N-(D-1-carboxyethyl)-beta-alanine:NAD+ oxidoreductase (beta-alanine-forming), EC 1.5.1.26
   H2O + NAD + beta-Alanopine <=> NADH + Pyruvate + H+ + beta-Alanine  (cytosol)
   Genes: 53444_._21_._peg_._1058

Phenylalanine metabolism
1. acetaldehyde:NAD+ oxidoreductase (CoA-acetylating), EC 1.2.1.10
   NAD + CoA + Acetaldehyde <=> NADH + Acetyl-CoA + H+  (cytosol)
   Genes: 53444_._21_._peg_._688
2. (S)-3-hydroxyacyl-CoA:NAD+ oxidoreductase, EC 1.1.1.157, 1.1.1.35
   NAD + 4 H+ + (3S)-3-Hydroxyadipyl-CoA <=> NADH + 3-Oxoadipyl-CoA  (cytosol)
   Genes: (53444_._21_._peg_._1298 or 53444_._21_._peg_._1299) or (53444_._21_._peg_._1298 or 53444_._21_._peg_._1299)

Steroid biosynthesis
1. rxn07312, EC 2.1.1.41
   S-Adenosyl-L-methionine + Cycloartenol <=> S-Adenosyl-homocysteine + H+ + 24-Methylenecycloartanol  (cytosol)
   Genes: 53444_._21_._peg_._1057
2. S-Adenosyl-L-methionine:zymosterol C-methyltransferase, EC 2.1.1.41
   S-Adenosyl-L-methionine + Zymosterol <=> S-Adenosyl-homocysteine + H+ + Fecosterol  (cytosol)
   Genes: 53444_._21_._peg_._1057

Sphingolipid metabolism
1. Sphingomyelin cholinephosphohydrolase, EC 3.1.4.12
   H2O + Sphingomyelin <=> H+ + Ceramide + Phosphocholine  (cytosol)
   Genes: 53444_._21_._peg_._194

fructan biosynthesis
1. sucrose:sucrose 1'-beta-D-fructosyltransferase, EC 2.4.1.99
   2 Sucrose <=> D-Glucose + 1F-beta-D-Fructosylsucrose  (cytosol)
   Genes: 53444_._21_._peg_._34

citrate lyase activation
1. ATP:3'-dephospho-CoA 5-triphosphoribosyltransferase, EC 2.4.2.52, 2.7.8.25
   ATP + Dephospho-CoA <=> Adenine + 2'-(5''-triphosphoribosyl)-3'-dephospho-CoA  (cytosol)
   Genes: 53444_._21_._peg_._1288

Clavulanic acid biosynthesis
1. rxn03762, EC 2.5.1.66
   L-Arginine + Glyceraldehyde3-phosphate <=> Phosphate + H+ + L-N2-(2-Carboxyethyl)arginine  (cytosol)
   Genes: 53444_._21_._peg_._1278 or 53444_._21_._peg_._60

acetyl-CoA fermentation to butanoate II
1. (S)-3-Hydroxybutanoyl-CoA:NADP+ oxidoreductase, EC 1.1.1.157, 1.1.1.36
   NADP + 3-Hydroxybutanoyl-CoA <=> NADPH + 2 H+ + Acetoacetyl-CoA  (cytosol)
   Genes: 53444_._21_._peg_._1298 or 53444_._21_._peg_._1299

Synthesis and degradation of ketone bodies
1. acetyl-CoA:acetoacetyl-CoA C-acetyltransferase (thioester-hydrolysing, carboxymethyl-forming), EC 2.3.3.10, 4.1.3.5
   H2O + Acetyl-CoA + Acetoacetyl-CoA => CoA + H+ + HMG-CoA  (cytosol)
   Genes: 53444_._21_._peg_._956

Ether lipid metabolism
1. rxn07261, EC 2.7.8.1
   CMP + 2 H+ + Plasmenylethanolamine <=> CDPethanolamine + 1-Alkenyl-2-acylglycerol  (cytosol)
   Genes: 53444_._21_._peg_._836
2. CDPethanolamine:1-alkyl-2-acylglycerol ethanolaminephosphotransferase, EC 2.7.8.1
   CDPethanolamine + 1-Alkyl-2-acylglycerol <=> CMP + 2 H+ + 1-Alkyl-2-acylglycerophosphoethanolamine  (cytosol)
   Genes: 53444_._21_._peg_._836

succinoglycan biosynthesis
1. UDP galactose:undecaprenyl-phosphate galactose phosphotransferase, EC 2.7.8.6
   UDP-galactose + Undecaprenylphosphate <=> UMP + alpha-D-Galactosyl-diphosphoundecaprenol  (cytosol)
   Genes: 53444_._21_._peg_._543

Polycyclic aromatic hydrocarbon degradation
1. rxn03921, EC 1.2.1.-
   H2O + NAD + 1-Hydroxy-2-naphthaldehyde <=> NADH + 2 H+ + 1-Hydroxy-2-naphthoate  (cytosol)
   Genes: 53444_._21_._peg_._449
2. 2-formylbenzoate:NAD+ oxidoreductase, EC 1.2.1.78
   H2O + NAD + o-Formylbenzoic acid <=> NADH + 2 H+ + Phthalate  (cytosol)
   Genes: 53444_._21_._peg_._449

Lysine degradation
1. 6-Amino-2-oxohexanoate cyclation
   2-Oxo-6-aminocaproate => H2O + H+ + delta1-Piperideine-2-carboxylate  (cytosol)
2. N2-(D-1-carboxylethyl)-L-lysine:NADP+ oxidoreductase (L-lysine-forming), EC 1.5.1.16
   H2O + NADP + Lysopine <=> NADPH + Pyruvate + L-Lysine + H+  (cytosol)
   Genes: 53444_._21_._peg_._565

Chloroalkane and chloroalkene degradation
1. trans-3-Chloro-2-propene-1-ol:NAD+ oxidoreductase, EC 1.1.1.1
   NAD + trans-3-Chloro-2-propene-1-ol <=> NADH + H+ + 3-Chloroallyl aldehyde  (cytosol)
   Genes: 53444_._21_._peg_._504 or 53444_._21_._peg_._687 or 53444_._21_._peg_._688
2. cis-3-Chloro-2-propene-1-ol:NAD+ oxidoreductase, EC 1.1.1.1
   NAD + cis-3-Chloro-2-propene-1-ol <=> NADH + H+ + cis-3-Chloroallyl aldehyde  (cytosol)
   Genes: 53444_._21_._peg_._504 or 53444_._21_._peg_._687 or 53444_._21_._peg_._688

Biotin metabolism
1. Biotin:CoA ligase (AMP-forming), EC 6.2.1.11, 6.3.4.10, 6.3.4.11
   PPi + Biotinyl-5-AMP => ATP + BIOT  (cytosol)
   Genes: 53444_._21_._peg_._607

Flavone and flavonol biosynthesis
1. S-Adenosyl-L-methionine:5,7,4'-trihydroxyflavone 4'-O-methyltransferase, EC 2.1.1.75
   S-Adenosyl-L-methionine + Apigenin <=> S-Adenosyl-homocysteine + H+ + Acacetin  (cytosol)
   Genes: 53444_._21_._peg_._92

Streptomycin biosynthesis
1. ATP:streptomycin 6-phosphotransferase, EC 2.7.1.72
   ATP + Streptomycin <=> ADP + Streptomycin 6-phosphate  (cytosol)
   Genes: 53444_._21_._peg_._714 or 53444_._21_._peg_._973
2. ATP:D-glucose 6-phosphotransferase, EC 2.7.1.1, 2.7.1.2
   ATP + D-Glucose <=> ADP + H+ + D-glucose-6-phosphate  (cytosol)
   Genes: 53444_._21_._peg_._1143

rubber biosynthesis
1. Farnesyl diphosphate:Isopentenyl diphosphate farnesyl cistransferase, EC 2.5.1.-
   Isopentenyldiphosphate + Farnesyldiphosphate => PPi + H+ + trans,trans,cis-Geranylgeranyl diphosphate  (cytosol)
   Genes: 53444_._21_._peg_._990

beta-Alanine metabolism
1. beta-alanyl-CoA ammonia-lyase (acryloyl-CoA-forming), EC 4.3.1.6
   beta-Alanyl-CoA <=> NH3 + Acrylyl-CoA  (cytosol)
   Genes: 53444_._21_._peg_._401

Nitrogen metabolism
1. nitrite:NADP+ oxidoreductase, EC 1.7.1.2, 1.7.1.3
   H2O + NADP + Nitrite <=> NADPH + H+ + Nitrate  (cytosol)
   Genes: 53444_._21_._peg_._281

sophoraflavanone G biosynthesis
1. dimethylallyl-diphosphate:leachianone-G 2''-dimethylallyltransferase, EC 2.5.1.71
   DMAPP + Leachianone G <=> PPi + H+ + Sophoraflavanone G  (cytosol)
   Genes: 53444_._21_._peg_._1140

heterolactic fermentation
1. rxn11040, EC 1.1.1.343, 1.1.1.44
   NAD + 6-Phospho-D-gluconate <=> NADH + CO2 + D-Ribulose5-phosphate  (cytosol)
   Genes: 53444_._21_._peg_._466

ATP biosynthesis
1. F(1)-ATPase, EC 3.6.3.14, 7.1.2.2
   ADP [cytosol] + Phosphate [cytosol] + 4 H+ [extracellular] <=> H2O [cytosol] + ATP [cytosol] + 3 H+ [cytosol]
   Genes: 53444_._21_._peg_._1280 and 53444_._21_._peg_._1281 and 53444_._21_._peg_._1282 and 53444_._21_._peg_._1283 and 53444_._21_._peg_._1284

Carbon fixation in photosynthetic organisms
1. D-fructose-6-phosphate D-erythrose-4-phosphate-lyase (adding phosphate; acetyl-phosphate-forming), EC 4.1.2.22
   Phosphate + D-fructose-6-phosphate => H2O + Acetylphosphate + D-Erythrose4-phosphate  (cytosol)
   Genes: 53444_._21_._peg_._231

D-Alanine metabolism
1. alanine racemase, EC 5.1.1.1
   L-Alanine <=> D-Alanine  (cytosol)
   Genes: 53444_._21_._peg_._52 or 53444_._21_._peg_._1196
2. D-AlanineD-Alanine ligase (ADP-forming), EC 6.3.2.4
   ATP + 2 D-Alanine => ADP + Phosphate + H+ + Ala-Ala  (cytosol)

Lipopolysaccharide biosynthesis
1. CTP:3-deoxy-D-manno-octulosonate cytidylyltransferase, EC 2.7.7.38
   CTP + KDO => PPi + H+ + CMP-KDO  (cytosol)
   Genes: 53444_._21_._peg_._991

superpathway of methylglyoxal degradation
1. D-lactate dehydrogenase, EC 1.1.-.-, 1.1.2.4, 1.1.5.-
   D-Lactate + Ubiquinone-8 => Pyruvate + Ubiquinol-8  (cytosol)
   Genes: 53444_._21_._peg_._243 or 53444_._21_._peg_._545 or 53444_._21_._peg_._546 or 53444_._21_._peg_._593 or 53444_._21_._peg_._682

aerobic respiration I (cytochrome c)
1. dihydronicotinamide adenine dinucleotide-coenzyme Q reductase, EC 1.6.5.2, 1.6.5.3, 1.6.5.9
   NADH + H+ + Ubiquinone-8 => NAD + Ubiquinol-8  (cytosol)
   Genes: 53444_._21_._peg_._1316

Toluene degradation
1. (3S)-3-Hydroxyacyl-CoA:NAD+ oxidoreductase, EC 1.1.1.35
   NAD + (Hydroxymethylphenyl)succinyl-CoA <=> NADH + H+ + Benzoylsuccinyl-CoA  (cytosol)
   Genes: 53444_._21_._peg_._1298 or 53444_._21_._peg_._1299

Carotenoid biosynthesis
1. violaxanthin-neoxanthin isomerase (epoxide-opening), EC 5.3.99.9
   Violaxanthin <=> Neoxanthin  (cytosol)
   Genes: 53444_._21_._peg_._29 or 53444_._21_._peg_._89
2. violaxanthin-neoxanthin isomerase (epoxide-opening), EC 5.3.99.9
   9'-cis-Neoxanthin <=> 9-cis-Violaxanthin  (cytosol)
   Genes: 53444_._21_._peg_._29 or 53444_._21_._peg_._89

Cyanoamino acid metabolism
1. (Z)-phenylacetaldehyde-oxime hydro-lyase, EC 4.99.1.7
   (Z)-Phenylacetaldehyde oxime <=> H2O + Benzyl cyanide  (cytosol)
   Genes: 53444_._21_._peg_._52

ophiobolin F biosynthesis
1. geranylgeranyl-diphosphate:isopentenyl-diphosphate transtransferase, EC 2.5.1.81
   Isopentenyldiphosphate + Geranylgeranyl diphosphate => PPi + H+ + pendp  (cytosol)
   Genes: 53444_._21_._peg_._1321

Metabolism of xenobiotics by cytochrome P450
1. Trichloroethanol:NAD+ oxidoreductase, EC 1.1.1.1
   NADH + H+ + Chloral hydrate <=> H2O + NAD + Trichloroethanol  (cytosol)
   Genes: 53444_._21_._peg_._504 or 53444_._21_._peg_._687 or 53444_._21_._peg_._688

Glycerolipid metabolism
1. ATP:glycerol 3-phosphotransferase, EC 2.7.1.30
   ATP + Glycerol <=> ADP + H+ + Glycerol-3-phosphate  (cytosol)
   Genes: 53444_._21_._peg_._1099 or 53444_._21_._peg_._171
2. Glycerol:NAD+ oxidoreductase, EC 1.1.1.-, 1.1.1.1, 1.1.1.21
   NAD + Glycerol <=> NADH + H+ + D-Glyceraldehyde  (cytosol)
   Genes: 53444_._21_._peg_._504 or 53444_._21_._peg_._687 or 53444_._21_._peg_._688

Ascorbate and aldarate metabolism
1. rxn07493, EC 2.7.7.-, 2.7.7.69
   Phosphate + H+ + GDP-L-galactose <=> GDP + L-Galactose 1-phosphate  (cytosol)
   Genes: 53444_._21_._peg_._1055

Glycosphingolipid biosynthesis - ganglio series
1. CMP-N-acetylneuraminate:alpha-N-acetylneuraminyl-2,3-beta-D-galactoside alpha-2,8-N-acetylneuraminyltransferase, EC 2.4.99.8
   CMP-N-acetylneuraminate + GM3 <=> CMP + H+ + GD3  (cytosol)
   Genes: 53444_._21_._peg_._1129

L-methionine salvage from L-homocysteine
1. S-methylmethionine homocysteine transmethylase, EC 2.1.1.10
   Homocysteine + S-Methyl-L-methionine <=> 2 L-Methionine + H+  (cytosol)
   Genes: 53444_._21_._peg_._9

L-lysine biosynthesis V
1. rxn04658, EC 1.2.1.-
   NADPH + H+ + N2-Acetyl-L-aminoadipyl-delta-phosphate => NADP + Phosphate + N2-Acetyl-L-aminoadipate semialdehyde  (cytosol)
   Genes: 53444_._21_._peg_._449

Sesquiterpenoid and triterpenoid biosynthesis
1. (2E,6E)-farnesyl-diphosphate lyase [(3E,6E)-alpha-farnesene-forming], EC 4.2.3.46
   Farnesyldiphosphate <=> PPi + H+ + alpha-Farnesene  (cytosol)
   Genes: 53444_._21_._peg_._226

superpathway of cytosolic glycolysis (plants), pyruvate dehydrogenase and TCA cycle
1. 2-Oxoglutarate dehydrogenase complex, EC 1.2.1.M9, 1.2.4.2, 1.8.1.4
   NAD + CoA + 2-Oxoglutarate <=> NADH + CO2 + Succinyl-CoA  (cytosol)
   Genes: 53444_._21_._peg_._424

Drug metabolism - other enzymes
1. 5-fluorouridine monophosphate:diphosphate phospho-alpha-D-ribosyl-transferase, EC 2.4.2.10
   PRPP + 5-FU <=> PPi + 5-Fluorouridine monophosphate  (cytosol)
   Genes: 53444_._21_._peg_._725
2. 5'-deoxy-5-fluorocytidine aminohydrolase, EC 3.5.4.5
   H2O + H+ + 5'-Deoxy-5-fluorocytidine <=> NH3 + Doxifluridine  (cytosol)
   Genes: 53444_._21_._peg_._1132

C5-Branched dibasic acid metabolism
1. methyloxaloacetate carboxy-lyase (2-oxobutanoate-forming), EC 4.1.1.3
   CO2 + 2-Oxobutyrate <=> H+ + Methyloxaloacetate  (cytosol)
   Genes: 53444_._21_._peg_._1095

Tyrosine metabolism
1. 4-Hydroxyphenylpyruvate:oxygen oxidoreductase (decarboxylating), EC 1.2.3.13
   O2 + 2 p-hydroxyphenylpyruvate <=> 2 CO2 + 2 4-Hydroxyphenylacetate  (cytosol)
   Genes: 53444_._21_._peg_._267 or 53444_._21_._peg_._268
2. 3,4-Dihydroxyphenylethyleneglycol:NAD+ oxidoreductase, EC 1.1.1.1
   NAD + 3,4-Dihydroxyphenylethyleneglycol <=> NADH + H+ + 3,4-Dihydroxymandelaldehyde  (cytosol)
   Genes: 53444_._21_._peg_._504 or 53444_._21_._peg_._687 or 53444_._21_._peg_._688

sedoheptulose bisphosphate bypass
1. ATP:Sedoheptulose 7-phosphate 1-phosphotransferase, EC 2.7.1.11
   ATP + Sedoheptulose7-phosphate <=> ADP + H+ + Sedoheptulose 1,7-bisphosphate  (cytosol)
   Genes: 53444_._21_._peg_._714 or 53444_._21_._peg_._973

pyruvate fermentation to ethanol II
1. pyruvate carboxy-lyase (acetaldehyde-forming), EC 4.1.1.1
   Pyruvate + H+ <=> CO2 + Acetaldehyde  (cytosol)
   Genes: 53444_._21_._peg_._455 or 53444_._21_._peg_._455

pentose phosphate pathway (oxidative branch) I
1. D-glucose-6-phosphate:NADP+ 1-oxidoreductase, EC 1.1.1.363, 1.1.1.49
   NADP + D-glucose-6-phosphate <=> NADPH + H+ + 6-phospho-D-glucono-1-5-lactone  (cytosol)
   Genes: 53444_._21_._peg_._467

superpathway of pentose and pentitol degradation
1. D-Arabinonate hydro-lyase, EC 4.2.1.5
   D-Arabinonate <=> H2O + 2-Dehydro-3-deoxy-D-xylonate  (cytosol)
   Genes: 53444_._21_._peg_._346

enterobacterial common antigen biosynthesis
1. UDP-N-acetyl-D-glucosamine:undecaprenyl-phosphate N-acetyl-D-glucosamine phosphotransferase, EC 2.7.8.33
   UDP-N-acetylglucosamine + Undecaprenylphosphate => UMP + Undecaprenyl diphospho N-acetyl-glucosamine  (cytosol)

superpathway of chorismate metabolism
1. 1,4-dihydroxy-2-naphthoate octaprenyltransferase, EC 2.5.1.74
   1-4-Dihydroxy-2-naphthoate + Farnesylfarnesylgeraniol => CO2 + PPi + 2-Demethylmenaquinol 8  (cytosol)
2. S-adenosylmethione:2-demthylmenaquinole methyltransferase (menaquinone 8), EC 2.1.1.163
   S-Adenosyl-L-methionine + 2-Demethylmenaquinol 8 => S-Adenosyl-homocysteine + H+ + Menaquinol 8  (cytosol)

poly(ribitol phosphate) wall teichoic acid biosynthesis I (B. subtilis)
1. UDP-N-acetyl-D-mannosamine:N-acetyl-beta-D-glucosaminyldiphosphoundecaprenol beta-1,4-N-acetylmannosaminyltransferase, EC 2.4.1.187
   UDP-N-acetyl-D-mannosamine + Undecaprenyl diphospho N-acetyl-glucosamine => UDP + N-Acetyl-beta-D-mannosaminyl-1,4-N-acetyl-D- glucosaminyldiphosphoundecaprenol  (cytosol)

L-leucine degradation I
1. 4-methyl-2-oxopentanoate:NAD+ oxidoreductase (CoA-mehtylpropanoylating), EC 1.2.1.25
   NAD + CoA + 4MOP => NADH + CO2 + Isovaleryl-CoA  (cytosol)

L-isoleucine degradation I
1. (S)-3-methyl-2-oxopentanoate:NAD+ 2-oxidoreductase (CoA-methylbutanoylating), EC 1.2.1.-, 1.2.1.25
   NAD + CoA + 3MOP => NADH + CO2 + 2-Methylbutyryl-CoA  (cytosol)